One subsystem of KBase model GCF_002234495.1, a genome-scale metabolic model of Arenibacter algicola: 9 reactions and 5 genes.
The model file names no subsystems; reactions are grouped by the subsystem or pathway that their identifiers have in BiGG, VMH, KEGG or MetaCyc, so a group may be only a fragment of its pathway.

reaction | equation | compartment | EC | gene rule | PMID
D-ribulose 5-phosphate formate-lyase (L-3,4-dihydroxybutan-2-one 4-phosphate-forming) | D-Ribulose5-phosphate → Formate + H+ + 3-4-dihydroxy-2-butanone4-phosphate | cytosol | 4.1.99.12 | AREALGSMS7_RS20245 | -
5-amino-6-(D-ribitylamino)uracil butanedionetransferase | 4--1-D-Ribitylamino-5-aminouracil + 3-4-dihydroxy-2-butanone4-phosphate ⇌ 2 H2O + Phosphate + H+ + 6-7-Dimethyl-8--1-D-ribityllumazine | cytosol | 2.5.1.78 | AREALGSMS7_RS13120 | -
6,7-Dimethyl-8-(1-D-ribityl)lumazine:6,7-dimethyl-8-(1-D-ribityl)lumazine 2,3-butanediyltransferase | H+ + 2 6-7-Dimethyl-8--1-D-ribityllumazine → Riboflavin + 4--1-D-Ribitylamino-5-aminouracil | cytosol | 2.5.1.9 | AREALGSMS7_RS06020 | -
ATP:riboflavin 5'-phosphotransferase | ATP + Riboflavin ⇌ ADP + FMN + H+ | cytosol | 2.7.1.26 | AREALGSMS7_RS09170 | -
ATP:FMN adenylyltransferase | ATP + FMN → PPi + FAD | cytosol | 2.7.7.2 | AREALGSMS7_RS09170 | -
GTP 7,8-8,9-dihydrolase (diphosphate-forming) | 3 H2O + GTP → PPi + Formate + 3 H+ + 2,5-Diamino-6-(5'-phosphoribosylamino)-4-pyrimidineone | cytosol | 3.5.4.25 | AREALGSMS7_RS20245 | -
2,5-Diamino-6-hydroxy-4-(5-phosphoribosylamino)-pyrimidine 2-aminohydrolase | H2O + H+ + 2,5-Diamino-6-(5'-phosphoribosylamino)-4-pyrimidineone → NH3 + 5-Amino-6--5-phosphoribosylaminouracil | cytosol | 3.5.4.26 | AREALGSMS7_RS22855 | -
5-amino-6-(5-phosphoribitylamino)uracil:NADP+ 1'-oxidoreductase | NADP + 5-Amino-6--5-phosphoribitylaminouracil ⇌ NADPH + H+ + 5-Amino-6--5-phosphoribosylaminouracil | cytosol | 1.1.1.193 | AREALGSMS7_RS22855 | -
pyrimidine phosphatase | H2O + 5-Amino-6--5-phosphoribitylaminouracil → Phosphate + 4--1-D-Ribitylamino-5-aminouracil | cytosol | 3.1.3.-, 3.1.3.104 | - | -

Subsystem: Riboflavin metabolism